AGORA2 Escherichia coli O26 H11 str 11368: Cholesterol metabolism
Organism: Escherichia coli O26 H11 str 11368
4 reactions and 3 genes.

reaction | equation | compartment | EC | gene rule | PMID
Dimethylallyltranstransferase | Dimethylallyl diphosphate + Isopentenyl diphosphate => Geranyl diphosphate + Diphosphate | cytosol | 2.5.1.1 | unknown genes and ECO26_RS22480 and ECO26_RS02330 | -
Geranyltranstransferase | Geranyl diphosphate + Isopentenyl diphosphate => Farnesyl diphosphate + Diphosphate | cytosol | 2.5.1.10 | ECO26_RS02330 and ECO26_RS22480 and unknown genes | -
Farnesyltranstransferase | Farnesyl diphosphate + Isopentenyl diphosphate => 2-trans,6-trans,10-trans-geranylgeranyl diphosphate(3-) + Diphosphate | cytosol | 2.5.1.29 | ECO26_RS22480 | -
Farnesyltranstransferase (Trans, Trans, Cis-Geranylgeranyl Diphosphate-Generating) | Farnesyl diphosphate + Isopentenyl diphosphate => Diphosphate + trans,trans,cis-Geranylgeranyl diphosphate | cytosol | 2.5.1.- | ECO26_RS00900 | -